Histidine Biosynthesis in Corynebacterium glutamicum ATCC 13032
Subsystem of Corynebacterium_glutamicum_ATCC_13032_SEED_model (yw595/SEED), a genome-scale metabolic model of Corynebacterium glutamicum ATCC 13032. It holds 9 reactions and 10 genes.

- 2-Oxoglutarate + L-histidinol-phosphate <-> L-Glutamate + imidazole acetol-phosphate in the cytosol. 5-Amino-2-oxopentanoate:2-oxoglutarate aminotransferase (EC 2.6.1.9), encoded by peg.1815.
- H2O + L-histidinol-phosphate -> Phosphate + H+ + L-Histidinol in the cytosol. L-Histidinol-phosphate phosphohydrolase (EC 3.1.3.15), encoded by (peg.1753) or (peg.692).
- NAD + L-Histidinol <-> NADH + H+ + L-Histidinal in the cytosol. L-Histidinol:NAD+ oxidoreductase (EC 1.1.1.23), encoded by peg.1816.
- H2O + NAD + L-Histidinal <-> NADH + 2 H+ + L-Histidine in the cytosol. L-Histidinal:NAD+ oxidoreductase (EC 1.1.1.23), encoded by peg.1816.
- ATP + PRPP -> PPi + Phosphoribosyl-ATP in the cytosol. 1-(5-Phospho-D-ribosyl)-ATP:pyrophosphate phosphoribosyl-transferase (EC 2.4.2.17), encoded by peg.1808.
- H2O + Phosphoribosyl-ATP -> PPi + Phosphoribosyl-AMP in the cytosol. Phosphoribosyl-ATP pyrophosphohydrolase (EC 3.6.1.31), encoded by peg.1751 and peg.1809.
- H2O + Phosphoribosyl-AMP <-> phosphoribosylformiminoaicar-phosphate in the cytosol. 1-(5-phospho-D-ribosyl)-AMP 1,6-hydrolase (EC 3.5.4.19), encoded by peg.1751 and peg.1809.
- L-Glutamine + phosphoribulosylformimino-AICAR-phosphate -> L-Glutamate + H+ + D-erythro-imidazol-glycerol-phosphate + AICAR in the cytosol. Imidazole-glycerol-3-phosphate synthase (EC 2.4.2.-, 4.1.3.-, 4.3.2.10), encoded by peg.1752 and peg.1811.
- D-erythro-imidazol-glycerol-phosphate -> H2O + imidazole acetol-phosphate in the cytosol. D-erythro-1-(Imidazol-4-yl)glycerol 3-phosphate hydro-lyase (EC 4.2.1.19), encoded by peg.1814.

Genes: peg.1815, peg.1753, peg.692, peg.1816, peg.1808, peg.1751, peg.1809, peg.1814, peg.1752, peg.1811